Cardiolipin Biosynthesis CL(10:0/14:0/20:0/24:1(9Z)) (PW004194)

Organism: Saccharomyces cerevisiae S288C
Source: YMDB

Proteins:
Probable 1-acyl-sn-glycerol-3-phosphate acyltransferase (SLC1, YDL052C, P33333); Glycerol-3-phosphate O-acyltransferase 1 (GPT1, YBL011W, P32784); Glycerol-3-phosphate O-acyltransferase 2 (GPT2, YKR067W, P36148); Lysophospholipid acyltransferase (ALE1, YOR175C, Q08548); CDP-diacylglycerol--glycerol-3-phosphate 3-phosphatidyltransferase (PGS1, YCL004W, P25578); Phosphatidate cytidylyltransferase (CDS1, YBR029C, P38221); Cardiolipin synthase (CRD1, YDL142C, Q07560); Lipase 5 (TGL5, YOR081C, Q12043); Lipase 4 (TGL4, YKR089C, P36165); Phosphatidylglycerophosphatase GEP4, mitochondrial (GEP4, YHR100C, P38812); Taz1p (N1NWI7); Cld1p (N1P9W4); Mitochondrial distribution and morphology protein 35 (MDM35, YKL053C-A, O60200); Mitochondrial distribution and morphology protein 10 (MDM10, YAL010C, P18409); Maintenance of mitochondrial morphology protein 1 (MMM1, YLL006W, P41800); Mitochondrial distribution and morphology protein 34 (MDM34, YGL219C, P53083); Phosphatidate cytidylyltransferase, mitochondrial (TAM41, YGR046W, P53230); Protein UPS1, mitochondrial (UPS1, YLR193C, Q05776); Lysophosphatidic acid:oleoyl-CoA acyltransferase 1 (LOA1, YPR139C, Q06508); Mitochondrial distribution and morphology protein 12 (MDM12, YOL009C, Q92328)

Metabolites:
Coenzyme A; Glycerol 3-phosphate; Pyrophosphate; LPA(16:0/0:0); Cytidine triphosphate; Palmityl-CoA; Dihydroxyacetone phosphate; Cytidine monophosphate; NADPH; NADP; hexadec-2-enoyl-CoA; palmitoyl-CoA; hydron; water; phosphate; PA(16:0/16:1(9Z)); CL(10:0/14:0/20:0/24:1(9Z)); 1-MLCL(0:0/10:0/14:0/20:0); 2-MLCL(10:0/14:0/20:0/0:0); CDP-DG(10:0/14:0); CDP-DG(20:0/24:1(9Z)); PA(10:0/14:0); PGP(16:0/16:0); PG(16:0/16:0); Glycerone phosphate

Reactions of these enzymes among the pathway's metabolites:
1. PA(10:0/14:0) + Hydrogen Ion + Cytidine triphosphate => Pyrophosphate + CDP-DG(10:0/14:0); enzyme: Phosphatidate cytidylyltransferase (CDS1), Phosphatidate cytidylyltransferase, mitochondrial (TAM41)
2. CDP-DG(10:0/14:0) + Glycerol 3-phosphate => PGP(16:0/16:0) + Hydrogen Ion + Cytidine monophosphate; enzyme: CDP-diacylglycerol--glycerol-3-phosphate 3-phosphatidyltransferase (PGS1)
3. PGP(16:0/16:0) + water => phosphate + PG(16:0/16:0); enzyme: Phosphatidylglycerophosphatase GEP4, mitochondrial (GEP4)
4. PG(16:0/16:0) + CDP-DG(20:0/24:1(9Z)) => Cytidine monophosphate + Hydrogen Ion + CL(10:0/14:0/20:0/24:1(9Z)); enzyme: Cardiolipin synthase (CRD1)
5. CL(10:0/14:0/20:0/24:1(9Z)) => 1-MLCL(0:0/10:0/14:0/20:0); enzyme: Cld1p (N1P9W4)
6. 2-MLCL(10:0/14:0/20:0/0:0) => CL(10:0/14:0/20:0/24:1(9Z)); enzyme: Taz1p (N1NWI7)